SRR9220164.asm1 (Gibbons-Lab/2021_microbiome_course_data): Riboflavin metabolism
Organism: an organism or community that the file does not name
3 reactions and 7 genes.
The model file names no subsystems; reactions are grouped by the subsystem or pathway that their identifiers have in BiGG, VMH, KEGG or MetaCyc, so a group may be only a fragment of its pathway.

reaction | equation | compartment | EC | gene rule | PMID
ACP1_FMN: Acid phosphatase (FMN) | FMN C17H19N4O9P + H2O → Phosphate + Riboflavin C17H20N4O6 | cytosol | 3.1.3.102, 3.1.3.2 | k141_255_15 or k141_64_57 or k141_88_46 or k141_94_100 | -
GTPCII: GTP cyclohydrolase II | GTP + 3 H2O → 2 5 Diamino 6 hydroxy 4 5 phosphoribosylamino pyrimidine + Formate + 2 H+ + Diphosphate | cytosol | - | k141_286_23 or k141_56_32 | -
DHPPDA: Diaminohydroxyphosphoribosylaminopyrimidine deaminase | 2 5 Diamino 6 hydroxy 4 5 phosphoribosylamino pyrimidine + H2O + H+ → 5-Amino-6-(5'-phosphoribosylamino)uracil + Ammonium | cytosol | - | k141_3_33 | -